One subsystem of Eubacterium_hallii_DSM_3353_SEED_model (Waschina/gapseqEval), a genome-scale metabolic model of Anaerobutyricum hallii DSM 3353: 13 reactions and 11 genes.
The model file names no subsystems; reactions are grouped by the subsystem or pathway that their identifiers have in BiGG, VMH, KEGG or MetaCyc, so a group may be only a fragment of its pathway.

1. 5-Amino-2-oxopentanoate:2-oxoglutarate aminotransferase, EC 2.6.1.9
   2-Oxoglutarate + L-histidinol-phosphate ⇌ L-Glutamate + imidazole acetol-phosphate  (cytosol_0)
   Genes: fig|411469.11.peg.1273 and unknown gene

2. N-Formimino-L-glutamate formiminohydrolase, EC 3.5.3.8
   L-Glutamate + Formamide → H2O + N-Formimino-L-glutamate  (cytosol_0)
   Genes: fig|411469.11.peg.1838

3. 5-Formiminotetrahydrofolate:L-glutamate N-formiminotransferase, EC 2.1.2.5
   L-Glutamate + 5-Formiminotetrahydrofolate ⇌ Tetrahydrofolate + N-Formimino-L-glutamate  (cytosol_0)
   Genes: fig|411469.11.peg.913

4. 1 5 phospho D ribosyl ATP diphosphate phospho alpha D ribosyl transferase, EC 2.4.2.17
   ATP + PRPP → PPi + H+ + Phosphoribosyl-ATP  (cytosol_0)
   Genes: fig|411469.11.peg.2541 and unknown gene

5. Phosphoribosyl-ATP pyrophosphohydrolase, EC 3.6.1.31
   H2O + Phosphoribosyl-ATP → PPi + 2 H+ + Phosphoribosyl-AMP  (cytosol_0)
   Genes: fig|411469.11.peg.2545 and fig|411469.11.peg.2545

6. 1-(5-phospho-D-ribosyl)-AMP 1,6-hydrolase, EC 3.5.4.19
   H2O + Phosphoribosyl-AMP ⇌ phosphoribosylformiminoaicar-phosphate  (cytosol_0)
   Genes: fig|411469.11.peg.2545 and fig|411469.11.peg.2545

7. N 5 Phospho D ribosylformimino 5 amino 1 5 phospho D ribosyl 4 imidazolecarboxamide ketol isomerase, EC 5.3.1.16
   H+ + phosphoribosylformiminoaicar-phosphate ⇌ phosphoribulosylformimino-AICAR-phosphate  (cytosol_0)
   Genes: fig|411469.11.peg.2928

8. Imidazole-glycerol-3-phosphate synthase, EC 2.4.2.-, 4.1.3.-, 4.3.2.10
   L-Glutamine + phosphoribulosylformimino-AICAR-phosphate → L-Glutamate + 2 H+ + D-erythro-imidazol-glycerol-phosphate + AICAR  (cytosol_0)
   Genes: unknown gene and fig|411469.11.peg.1842

9. D-erythro-1-(Imidazol-4-yl)glycerol 3-phosphate hydro-lyase, EC 4.2.1.19
   D-erythro-imidazol-glycerol-phosphate → H2O + imidazole acetol-phosphate  (cytosol_0)
   Genes: fig|411469.11.peg.2544

10. L-Histidinol-phosphate phosphohydrolase, EC 3.1.3.15
   H2O + L-histidinol-phosphate → Phosphate + L-Histidinol  (cytosol_0)
   Genes: fig|411469.11.peg.413

11. L-Histidinol:NAD+ oxidoreductase, EC 1.1.1.23
   NAD + L-Histidinol ⇌ NADH + H+ + L-Histidinal  (cytosol_0)
   Genes: fig|411469.11.peg.2543 or fig|411469.11.peg.2543

12. L-Histidinal:NAD+ oxidoreductase, EC 1.1.1.23
   H2O + NAD + L-Histidinal → NADH + 2 H+ + L-Histidine  (cytosol_0)
   Genes: fig|411469.11.peg.2543 or fig|411469.11.peg.2543

13. N-Formyl-L-aspartate amidohydrolase, EC 3.5.1.15, 3.5.1.8
   H2O + N-Formyl-L-aspartate ⇌ L-Aspartate + Formate  (cytosol_0)
   Genes: fig|411469.11.peg.2939

Subsystem: Histidine metabolism